kegg_model (ArnaudBelcour/kegg2bipartitegraph): Diterpenoid biosynthesis
Organism: an organism or community that the file does not name
142 reactions and 76 genes.

reaction | equation | compartment | EC | gene rule | PMID
geranylgeranyl-diphosphate hydratase (copal-8-ol-diphosphate-forming); | Copal-8-ol diphosphate -> Geranylgeranyl diphosphate + H2O | cytosol | - | K20516 or K20518 | -
rxn04194 | Geranylgeranyl diphosphate -> Cembrene | cytosol | - | - | -
geranylgeranyl diphosphate-lyase (fusicocca-2,10(14)-diene-forming) | Geranylgeranyl diphosphate -> Fusicocca-2,10(14)-diene + Diphosphate | cytosol | - | K14047 | -
9alpha-copalyl-diphosphate lyase (decyclizing) | Geranylgeranyl diphosphate -> 9alpha-Copalyl diphosphate | cytosol | - | K12928 or K14043 | -
9alpha-copalyl-diphosphate diphosphate-lyase [(12E)-9alpha-labda-8(17),12,14-triene-forming] | 9alpha-Copalyl diphosphate -> (12E)-9alpha-Labda-8(17),12,14-triene + Diphosphate | cytosol | - | K14037 | -
9alpha-copalyl-diphosphate diphosphate-lyase (9beta-pimara-7,15-diene-forming) | 9alpha-Copalyl diphosphate -> 9beta-Pimara-7,15-diene + Diphosphate | cytosol | - | K14046 | -
9beta-pimara-7,15-diene,[reduced NADPH---hemoprotein reductase]:oxygen 19-oxidoreductase | 9beta-Pimara-7,15-diene + 3 Oxygen + 3 [Reduced NADPH---hemoprotein reductase] -> 9beta-Pimara-7,15-dien-19-oate + 3 [Oxidized NADPH---hemoprotein reductase] + 4 H2O | cytosol | - | K16085 | -
R09118 | 9beta-Pimara-7,15-dien-19-oate -> 3beta-Hydroxy-9beta-pimara-7,15-diene-19,6beta-olide | cytosol | - | - | -
3beta-hydroxy-9beta-pimara-7,15-diene-19,6beta-olide:NAD+ oxidoreductase | 3beta-Hydroxy-9beta-pimara-7,15-diene-19,6beta-olide + NAD+ -> Momilactone A + NADH + H+ | cytosol | - | K13070 | -
3beta-hydroxy-9beta-pimara-7,15-diene-19,6beta-olide:NADP+ oxidoreductase | 3beta-Hydroxy-9beta-pimara-7,15-diene-19,6beta-olide + NADP+ -> Momilactone A + NADPH + H+ | cytosol | - | K13070 | -
9beta-pimara7,15-diene,[reduced NADPH---hemoprotein reductase]:oxygen oxidoreductase (9beta-pimara-7,15-diene-3beta-ol forming) | 9beta-Pimara-7,15-diene + [Reduced NADPH---hemoprotein reductase] + Oxygen -> 9beta-Pimara-7,15-diene-3beta-ol + [Oxidized NADPH---hemoprotein reductase] + H2O | cytosol | - | K21719 | -
9alpha-copalyl-diphosphate diphosphate-lyase (stemar-13-ene-forming) | 9alpha-Copalyl diphosphate -> Stemar-13-ene + Diphosphate | cytosol | - | K14044 | -
9alpha-copalyl-diphosphate diphosphate-lyase [stemod-13(17)-ene-forming] | 9alpha-Copalyl diphosphate -> Stemod-13(17)-ene + Diphosphate | cytosol | - | K14045 | -
stemod-13(17)-ene,[reduced NADPH---hemoprotein reductase]:oxygen 19-oxidoreductase | Stemod-13(17)-ene + 3 Oxygen + 3 [Reduced NADPH---hemoprotein reductase] -> syn-Stemoden-19-oate + 3 [Oxidized NADPH---hemoprotein reductase] + 4 H2O | cytosol | - | K16085 | -
9alpha-copalyl-diphosphate diphosphate-lyase (aphidicolan-16beta-ol-forming) | 9alpha-Copalyl diphosphate + H2O -> Aphidicolan-16beta-ol + Diphosphate | cytosol | - | K12928 | -
rxn04189 | Aphidicolan-16beta-ol -> Aphidicolin | cytosol | - | - | -
(-)-kolavenyl-diphosphate lyase (ring-opening) | Geranylgeranyl diphosphate -> (-)-Kolavenyl diphosphate | cytosol | - | K22948 | -
geranylgeranyl-diphosphate diphosphate-lyase [(E,E)-geranyllinalool-forming] | Geranylgeranyl diphosphate + H2O -> (E,E)-Geranyllinalool + Diphosphate | cytosol | - | K17982 | -
(6E,10E)-geranyllinalool,[reduced NADPH---hemoprotein reductase]:oxygen oxidoreductase | (E,E)-Geranyllinalool + [Reduced NADPH---hemoprotein reductase] + Oxygen -> (E,E)-4,8,12-Trimethyltrideca-1,3,7,11-tetraene + But-3-en-2-one + [Oxidized NADPH---hemoprotein reductase] + 2 H2O | cytosol | - | K17961 or K22639 or K22640 | -
geranyl-diphosphate diphosphohydrolase | Geranylgeranyl diphosphate + H2O -> Geranylgeraniol + Diphosphate | cytosol | - | - | -
geranylgeraniol,[reduced NADPH---hemoprotein reductase]:oxygen oxidoreductase (18-hydroxylating) | Geranylgeraniol + [Reduced NADPH---hemoprotein reductase] + Oxygen -> Plaunotol + [Oxidized NADPH---hemoprotein reductase] + H2O | cytosol | - | - | -
geranylgeranyl-diphosphate diphosphohydrolase [(13E)-labda-7,13-dien-15-ol-forming] | Geranylgeranyl diphosphate + H2O -> (13E)-Labda-7,13-dien-15-ol + Diphosphate | cytosol | - | K16086 | -
geranylgeranyl-diphosphate diphosphate-lyase (cyclizing) | Geranylgeranyl diphosphate -> Casbene + Diphosphate | cytosol | - | K12929 | -
ent-copalyl-diphosphate lyase | Geranylgeranyl diphosphate -> ent-Copalyl diphosphate | cytosol | - | K04120 or K20657 or K27636 | -
ent-copalyl-diphosphate diphosphate-lyase (cyclizing, ent-isokaurene-forming) | ent-Copalyl diphosphate -> ent-Isokaurene + Diphosphate | cytosol | - | K16082 | -
ent-isokaurene,[reduced NADPH---hemoprotein reductase]:oxygen oxidoreductase | ent-Isokaurene + Oxygen + [Reduced NADPH---hemoprotein reductase] -> ent-2alpha-Hydroxyisokaurene + H2O + [Oxidized NADPH---hemoprotein reductase] | cytosol | - | K16083 | -
ent-isokaurene,[reduced NADPH---hemoprotein reductase]:oxygen oxidoreductase | ent-2alpha-Hydroxyisokaurene + Oxygen + [Reduced NADPH---hemoprotein reductase] -> ent-2alpha,3alpha-Dihydroxyisokaurene + H2O + [Oxidized NADPH---hemoprotein reductase] | cytosol | - | K16083 | -
ent-copalyl-diphosphate diphosphate-lyase [ent-sandaracopimara-8(14),15-diene-forming] | ent-Copalyl diphosphate -> (+)-Sandaracopimaradiene + Diphosphate | cytosol | - | K14037 | -
ent-sandaracopimaradiene,NADPH:oxygen oxidoreductase (ent-sandaracopimaradien-3beta-ol forming) | (+)-Sandaracopimaradiene + [Reduced NADPH---hemoprotein reductase] + Oxygen -> ent-Sandaracopimaradien-3beta-ol + [Oxidized NADPH---hemoprotein reductase] + H2O | cytosol | - | K21719 | -
ent-sandaracopimaradien-3beta-ol,[reduced NADPH---hemoprotein reductase]:oxygen oxidoreductase (oryzalexin D forming) | ent-Sandaracopimaradien-3beta-ol + [Reduced NADPH---hemoprotein reductase] + Oxygen -> Oryzalexin D + [Oxidized NADPH---hemoprotein reductase] + H2O | cytosol | - | K16084 | -
ent-sandaracopimaradien-3beta-ol,[reduced NADPH---hemoprotein reductase]:oxygen oxidoreductase (oryzalexin E forming) | ent-Sandaracopimaradien-3beta-ol + [Reduced NADPH---hemoprotein reductase] + Oxygen -> Oryzalexin E + [Oxidized NADPH---hemoprotein reductase] + H2O | cytosol | - | K21718 | -
ent-copalyl-diphosphate diphosphate-lyase (ent-cassa-12,15-diene-forming) | ent-Copalyl diphosphate -> ent-Cassa-12,15-diene + Diphosphate | cytosol | - | K14036 | -
ent-cassa-12,15-diene,[reduced NADPH---hemoprotein reductase]:oxygen oxidoreductase (ent-3beta-hydroxycassa-12,15-dien-2-one forming) | ent-Cassa-12,15-diene + 3 [Reduced NADPH---hemoprotein reductase] + 3 Oxygen -> ent-3beta-Hydroxycassa-12,15-dien-2-one + 3 [Oxidized NADPH---hemoprotein reductase] + 4 H2O | cytosol | - | K21291 | -
ent-cassa-12,15-diene,[reduced NADPH---hemoprotein reductase]:oxygen 11-oxidoreductase | ent-Cassa-12,15-diene + Oxygen + [Reduced NADPH---hemoprotein reductase] -> ent-11beta-Hydroxycassa-12,15-diene + [Oxidized NADPH---hemoprotein reductase] + H2O | cytosol | - | K16084 | -
ent-copalyl-diphosphate diphosphate-lyase | ent-Copalyl diphosphate -> ent-Kaurene + Diphosphate | cytosol | - | K04121 or K20657 or K27636 | -
rxn04146 | ent-Kaurene -> Veatchine | cytosol | - | - | -
rxn11910 | ent-Kaurene -> Stevioside | cytosol | - | - | -
rxn04145 | ent-Kaurene -> Aconitine | cytosol | - | - | -
ent-kaur-16-ene,[reduced NADPH---hemoprotein reductase]:oxygen oxidoreductase (hydroxylating) | ent-Kaurene + [Reduced NADPH---hemoprotein reductase] + Oxygen -> Kaur-16-en-18-ol + [Oxidized NADPH---hemoprotein reductase] + H2O | cytosol | - | K04122 or K21292 | -
ent-kaur-16-ene,[reduced NADPH---hemoprotein reductase]:oxygen oxidoreductase (hydroxylating) | Kaur-16-en-18-ol + [Reduced NADPH---hemoprotein reductase] + Oxygen -> Kaur-16-en-18-al + [Oxidized NADPH---hemoprotein reductase] + 2 H2O | cytosol | - | K04122 or K21292 | -
ent-kaur-16-ene,[reduced NADPH---hemoprotein reductase]:oxygen oxidoreductase (hydroxylating) | Kaur-16-en-18-al + [Reduced NADPH---hemoprotein reductase] + Oxygen -> Kaur-16-en-18-oic acid + [Oxidized NADPH---hemoprotein reductase] + H2O | cytosol | - | K04122 or K21292 | -
ent-kaur-16-en-19-oate,[reduced NADPH---hemoprotein reductase]:oxygen oxidoreductase (hydroxylating) | Kaur-16-en-18-oic acid + [Reduced NADPH---hemoprotein reductase] + Oxygen -> ent-7alpha-Hydroxykaur-16-en-19-oic acid + [Oxidized NADPH---hemoprotein reductase] + H2O | cytosol | - | K04123 or K12917 | -
ent-kaur-16-en-19-oate,[reduced NADPH---hemoprotein reductase]:oxygen oxidoreductase (hydroxylating) | ent-7alpha-Hydroxykaur-16-en-19-oic acid + [Reduced NADPH---hemoprotein reductase] + Oxygen -> 6beta,7beta-Dihydroxykaurenoic acid + [Oxidized NADPH---hemoprotein reductase] + H2O | cytosol | - | K04123 | -
ent-kaur-16-en-19-oate,[reduced NADPH---hemoprotein reductase]:oxygen oxidoreductase (hydroxylating) | ent-7alpha-Hydroxykaur-16-en-19-oic acid + [Reduced NADPH---hemoprotein reductase] + Oxygen -> Gibberellin A12 aldehyde + [Oxidized NADPH---hemoprotein reductase] + 2 H2O | cytosol | - | K04123 or K12917 | -
rxn04214 | Gibberellin A12 aldehyde -> Gibberellin A14 aldehyde | cytosol | - | K12917 | -
rxn04212 | Gibberellin A14 aldehyde -> Gibberellin A14 | cytosol | - | K12917 | -
rxn04197 | Gibberellin A14 -> Gibberellin A37 open lactone | cytosol | - | K12918 | -
rxn04198 | Gibberellin A37 open lactone -> Gibberellin A36 | cytosol | - | K12918 | -
rxn04200 | Gibberellin A36 -> Gibberellin A4 + CO2 | cytosol | - | K12918 | -
(gibberellin-1),2-oxoglutarate:oxygen oxidoreductase (2beta-hydroxylating) | Gibberellin A4 + 2-Oxoglutarate + Oxygen -> Gibberellin A34 + Succinate + CO2 | cytosol | - | K04125 | -
(gibberellin-1),2-oxoglutarate:oxygen oxidoreductase (2beta-hydroxylating) | Gibberellin A34 -> Gibberellin A34-catabolite | cytosol | - | K04125 | -
rxn04468 | Gibberellin A4 -> Gibberellin A7 | cytosol | - | K12920 | -
rxn04469 | Gibberellin A7 -> Gibberellin A3 | cytosol | - | K12919 | -
rxn04470 | Gibberellin A4 -> Gibberellin A1 | cytosol | - | K12919 | -
(gibberellin-1),2-oxoglutarate:oxygen oxidoreductase (2beta-hydroxylating) | Gibberellin A1 + 2-Oxoglutarate + Oxygen -> Gibberellin A8 + Succinate + CO2 | cytosol | - | K04125 | -
(gibberellin-1),2-oxoglutarate:oxygen oxidoreductase (2beta-hydroxylating) | Gibberellin A8 -> Gibberellin A8-catabolite | cytosol | - | K04125 | -
ent-kaur-16-en-19-oate,[reduced NADPH---hemoprotein reductase]:oxygen oxidoreductase (hydroxylating) | Gibberellin A12 aldehyde + [Reduced NADPH---hemoprotein reductase] + Oxygen -> Gibberellin A12 + [Oxidized NADPH---hemoprotein reductase] + H2O | cytosol | - | K04123 | -
(gibberellin-44),2-oxoglutarate:oxygen oxidoreductase | Gibberellin A12 + 2-Oxoglutarate + Oxygen -> Gibberellin A15 open lactone + Succinate + CO2 | cytosol | - | K05282 | -
rxn04203 | Gibberellin A15 open lactone -> Gibberellin A44 diacid | cytosol | - | - | -
(gibberellin-44),2-oxoglutarate:oxygen oxidoreductase | Gibberellin A44 diacid + 2-Oxoglutarate + Oxygen -> Gibberellin A19 + Succinate + CO2 + H2O | cytosol | - | K05282 | -
(gibberellin-19),2-oxoglutarate:oxygen oxidoreductase | Gibberellin A19 + 2 2-Oxoglutarate + 2 Oxygen -> Gibberellin A20 + 3 CO2 + 2 Succinate + H2O | cytosol | - | K05282 | -
(gibberellin-20),2-oxoglutarate:oxygen oxidoreductase (3beta-hydroxylating) | Gibberellin A20 + 2-Oxoglutarate + Oxygen -> Gibberellin A1 + Succinate + CO2 | cytosol | - | K04124 | -
rxn04219 | Gibberellin A20 -> Gibberellin A5 | cytosol | - | - | -
rxn04220 | Gibberellin A5 -> Gibberellin A3 | cytosol | - | - | -
(gibberellin-1),2-oxoglutarate:oxygen oxidoreductase (2beta-hydroxylating) | Gibberellin A20 + 2-Oxoglutarate + Oxygen -> Gibberellin A29 + Succinate + CO2 | cytosol | - | K04125 | -
(gibberellin-1),2-oxoglutarate:oxygen oxidoreductase (2beta-hydroxylating) | Gibberellin A29 -> Gibberellin A29-catabolite | cytosol | - | K04125 | -
rxn04207 | Gibberellin A15 open lactone -> Gibberellin A37 open lactone | cytosol | - | - | -
(gibberellin-44),2-oxoglutarate:oxygen oxidoreductase | Gibberellin A15 open lactone + 2-Oxoglutarate + Oxygen -> Gibberellin A24 + Succinate + CO2 + H2O | cytosol | - | K05282 | -
rxn04204 | Gibberellin A24 -> Gibberellin A19 | cytosol | - | - | -
(gibberellin-44),2-oxoglutarate:oxygen oxidoreductase | Gibberellin A24 -> Gibberellin A9 + CO2 | cytosol | - | K05282 | -
rxn04222 | Gibberellin A9 -> 2,3-Dehydro-gibberellin A9 | cytosol | - | - | -
rxn04223 | 2,3-Dehydro-gibberellin A9 -> Gibberellin A7 | cytosol | - | - | -
(gibberellin-20),2-oxoglutarate:oxygen oxidoreductase (3beta-hydroxylating) | Gibberellin A9 + 2-Oxoglutarate + Oxygen -> Gibberellin A4 + Succinate + CO2 | cytosol | - | K04124 | -
rxn04205 | Gibberellin A9 -> Gibberellin A20 | cytosol | - | K24460 | -
(gibberellin-1),2-oxoglutarate:oxygen oxidoreductase (2beta-hydroxylating) | Gibberellin A9 + 2-Oxoglutarate + Oxygen -> Gibberellin A51 + Succinate + CO2 | cytosol | - | K04125 | -
(gibberellin-1),2-oxoglutarate:oxygen oxidoreductase (2beta-hydroxylating) | Gibberellin A51 -> Gibberellin A51-catabolite | cytosol | - | K04125 | -
rxn04208 | Gibberellin A24 + 2-Oxoglutarate + Oxygen -> Gibberellin A36 + Succinate + CO2 | cytosol | - | - | -
rxn04202 | Gibberellin A12 -> Gibberellin A53 | cytosol | - | K20666 | -
(gibberellin-44),2-oxoglutarate:oxygen oxidoreductase | Gibberellin A53 + 2-Oxoglutarate + Oxygen -> Gibberellin A44 diacid + Succinate + CO2 | cytosol | - | K05282 | -
rxn04206 | Gibberellin A12 -> Gibberellin A14 | cytosol | - | - | -
rxn04201 | Gibberellin A12 aldehyde -> Gibberellin A53 aldehyde | cytosol | - | - | -
rxn04213 | Gibberellin A53 aldehyde -> Gibberellin A53 | cytosol | - | - | -
ent-copalyl-diphosphate diphosphate-lyase [ent-pimara-8(14),15-diene-forming] | ent-Copalyl diphosphate -> ent-Pimara-8(14),15-diene + Diphosphate | cytosol | - | K14038 | -
geranylgeranyl-diphosphate diphosphate-lyase (cyclizing, taxadiene forming) | Geranylgeranyl diphosphate -> Taxa-4(5),11(12)-diene + Diphosphate | cytosol | - | K12921 | -
taxa-4,11-diene,hydrogen-donor:oxygen oxidoreductase (5alpha-hydroxylating) | Taxa-4(5),11(12)-diene + [Reduced NADPH---hemoprotein reductase] + Oxygen -> Taxa-4(20),11(12)-dien-5alpha-ol + [Oxidized NADPH---hemoprotein reductase] + H2O | cytosol | - | K14039 | -
acetyl-CoA:taxa-4(20),11-dien-5alpha-ol O-acetyltransferase | Taxa-4(20),11(12)-dien-5alpha-ol + Acetyl-CoA -> Taxa-4(20),11(12)-dien-5alpha-yl acetate + CoA | cytosol | - | K12923 | -
taxa-4(20),11-dien-5alpha-yl acetate,[reduced NADPH---hemoprotein reductase]:oxygen oxidoreductase (10beta-hydroxylating) | Taxa-4(20),11(12)-dien-5alpha-yl acetate + [Reduced NADPH---hemoprotein reductase] + Oxygen -> Taxa-4(20),11(12)-dien-5alpha-acetoxy-10beta-ol + [Oxidized NADPH---hemoprotein reductase] + H2O | cytosol | - | K12924 | -
10beta-hydroxytaxa-4(20),11-dien-5alpha-yl-acetate,NADPH:oxygen 14-oxidoreductase | Taxa-4(20),11(12)-dien-5alpha-acetoxy-10beta-ol + Oxygen + NADPH + H+ -> 10beta,14beta-Dihydroxytaxa-4(20),11-dien-5alpha-yl acetate + NADP+ + H2O | cytosol | - | K20512 | -
rxn04192 | Taxa-4(20),11(12)-dien-5alpha-acetoxy-10beta-ol -> Baccatin III | cytosol | - | - | -
(3R)-3-amino-3-phenylpropanoyl-CoA:baccatin III C-13 O-((3R)-3-amino-3-phenylpropanoyl)transferase | Baccatin III + beta-Phenylalanoyl-CoA -> 3'-N-Debenzoyl-2'-deoxytaxol + CoA | cytosol | - | K27849 | -
3'-N-debenzoyl-2'-deoxytaxol,[reduced NADPH-hemoprotein reductase]:oxygen oxidoreductase (2'-hydroxylating) | 3'-N-Debenzoyl-2'-deoxytaxol + [Reduced NADPH---hemoprotein reductase] + Oxygen -> 3'-N-Debenzoyltaxol + [Oxidized NADPH---hemoprotein reductase] + H2O | cytosol | - | K28368 | -
benzoyl-CoA:3'-N-debenzoyltaxol 3'-N-benzoyltransferase | 3'-N-Debenzoyltaxol + Benzoyl-CoA -> Paclitaxel + CoA | cytosol | - | K27850 | -
taxa-4(20),11-dien-5alpha-yl acetate,[reduced NADPH---hemoprotein reductase]:oxygen oxidoreductase (oxetane ring forming) | Taxa-4(20),11(12)-dien-5alpha-yl acetate + [Reduced NADPH---hemoprotein reductase] + Oxygen -> 5,20-Epoxytaxa-11-en-4alpha-yl acetate + [Oxidized NADPH---hemoprotein reductase] + H2O | cytosol | - | - | -
5,20-epoxytaxa-11-en-4alpha-yl acetate,[reduced NADPH---hemoprotein reductase]:oxygen oxidoreductase (9alpha-hydroxylating) | 5,20-Epoxytaxa-11-en-4alpha-yl acetate + [Reduced NADPH---hemoprotein reductase] + Oxygen -> 5,20-Epoxy-9alpha-hydroxytaxa-11-en-4alpha-yl acetate + [Oxidized NADPH---hemoprotein reductase] + H2O | cytosol | - | K27503 | -
5,20-epoxy-9alpha-hydroxytaxa-11-en-4alpha-yl acetate:oxygen 9-oxidoreductase | 5,20-Epoxy-9alpha-hydroxytaxa-11-en-4alpha-yl acetate + 2-Oxoglutarate + Oxygen -> 5,20-Epoxy-9-oxotaxa-11-en-4alpha-yl acetate + Succinate + CO2 + H2O | cytosol | - | - | -
rxn04191 | 5,20-Epoxy-9-oxotaxa-11-en-4alpha-yl acetate -> 10-Deacetyl-1-deoxybaccatin III | cytosol | - | - | -
10-deacetyl-1-deoxybaccatin III,[reduced NADPH---hemoprotein reductase]:oxygen oxidoreductase (1beta-hydroxylating) | 10-Deacetyl-1-deoxybaccatin III + [Reduced NADPH---hemoprotein reductase] + Oxygen -> 10-Deacetylbaccatin III + [Oxidized NADPH---hemoprotein reductase] + H2O | cytosol | - | - | -
acetyl-CoA:taxan-10beta-ol O-transferase | 10-Deacetylbaccatin III + Acetyl-CoA -> Baccatin III + CoA | cytosol | - | K12926 | -
(+)-copalyl-diphosphate lyase (decyclizing) | Geranylgeranyl diphosphate -> Copalyl diphosphate | cytosol | - | K12927 or K14041 or K14042 or K18113 or K19571 or K20514 or K28987 | -
(+)-copalyl-diphosphate diphosphate-lyase [cyclizing, abieta-7,13-diene-forming] | Copalyl diphosphate -> (-)-Abietadiene + Diphosphate | cytosol | - | K12927 | -
abieta-7,13-diene,[reduced NADPH---hemoprotein reductase]:oxygen oxidoreductase (18-hydroxylating) | (-)-Abietadiene + [Reduced NADPH---hemoprotein reductase] + Oxygen -> Abietinol + [Oxidized NADPH---hemoprotein reductase] + H2O | cytosol | - | - | -
abietinol,[reduced NADPH---hemoprotein reductase]:oxygen oxidoreductase (18-hydroxylating) | Abietinol + [Reduced NADPH---hemoprotein reductase] + Oxygen -> Abietal + [Oxidized NADPH---hemoprotein reductase] + 2 H2O | cytosol | - | K14040 | -
R12123 | Abietal + [Reduced NADPH---hemoprotein reductase] + Oxygen -> Abietate + [Oxidized NADPH---hemoprotein reductase] + H2O | cytosol | - | K14040 | -
abietadienal:NAD+ oxidoreductase | Abietal + H2O + NAD+ -> Abietate + NADH + 2 H+ | cytosol | - | - | -
(+)-copalyl-diphosphate diphosphate-lyase [abieta-8(14),12-diene-forming] | Copalyl diphosphate -> Levopimaradiene + Diphosphate | cytosol | - | K14041 or K19571 | -
rxn04225 | Levopimaradiene -> Levopimarinol | cytosol | - | - | -
rxn04228 | Levopimarinol -> Levopimarinal | cytosol | - | - | -
rxn04231 | Levopimarinal -> Levopimaric acid | cytosol | - | - | -
rxn11911 | Levopimaradiene -> Ginkgolide A | cytosol | - | - | -
(+)-copalyl-diphosphate diphosphate-lyase (palustradiene-forming) | Copalyl diphosphate -> Palustradiene + Diphosphate | cytosol | - | K14041 or K19571 | -
R09108 | Palustradiene -> Palustradienol | cytosol | - | - | -
R09109 | Palustradienol -> Palustradienal | cytosol | - | - | -
R09110 | Palustradienal -> Palustric acid | cytosol | - | - | -
(+)-copalyl-diphosphate diphosphate-lyase (phyllocladan-16alpha-ol-forming) | Copalyl diphosphate + H2O -> Phyllocladan-16alpha-ol + Diphosphate | cytosol | - | K20514 | -
(+)-copalyl-diphosphate diphosphate-lyase (cyclizing, nezukol-forming) | Copalyl diphosphate + H2O -> Nezukol + Diphosphate | cytosol | - | K22945 | -
(+)-copaly-diphosphate diphosphate-lyase (cyclizing, miltiradiene-forming) | Copalyl diphosphate -> Miltiradiene + Diphosphate | cytosol | - | K18113 or K28988 | -
miltiradiene,NADPH:oxygen oxidoreductase (ferruginol forming) | Miltiradiene -> Abieta-8,11,13-triene | cytosol | - | - | -
abieta-8,11,13-triene,[reduced NADPH---hemoprotein reductase]:oxygen 12-oxidoreductase (ferruginol-forming) | Abieta-8,11,13-triene + [Reduced NADPH---hemoprotein reductase] + Oxygen -> Ferruginol + [Oxidized NADPH---hemoprotein reductase] + H2O | cytosol | - | K20513 or K22636 | -
ferruginol,[reduced NADPH---hemoprotein reductase]:oxygen oxidoreductase (salviol forming) | Ferruginol + [Reduced NADPH---hemoprotein reductase] + Oxygen -> Salviol + [Oxidized NADPH---hemoprotein reductase] + H2O | cytosol | - | K22634 | -
ferruginol,[reduced NADPH---hemoprotein reductase]:oxygen oxidoreductase (sugiol forming) | Ferruginol + 2 [Reduced NADPH---hemoprotein reductase] + 2 Oxygen -> Sugiol + 2 [Oxidized NADPH---hemoprotein reductase] + 3 H2O | cytosol | - | K22635 | -
sugiol,[reduced NADPH---hemoprotein reductase]:oxygen oxidoreductase (11-hydroxysugiol forming) | Sugiol + [Reduced NADPH---hemoprotein reductase] + Oxygen -> 11-Hydroxysugiol + [Oxidized NADPH---hemoprotein reductase] + H2O | cytosol | - | K22635 | -
11-hydroxysugiol,[reduced NADPH---hemoprotein reductase]:oxygen oxidoreductase (11,20-dihydroxysugiol forming) | 11-Hydroxysugiol + [Reduced NADPH---hemoprotein reductase] + Oxygen -> 11,20-Dihydroxysugiol + [Oxidized NADPH---hemoprotein reductase] + H2O | cytosol | - | K22637 | -
ferruginol,[reduced NADPH---hemoprotein reductase]:oxygen oxidoreductase (11-hydroxyferruginol forming) | Ferruginol + [Reduced NADPH---hemoprotein reductase] + Oxygen -> 11-Hydroxyferruginol + [Oxidized NADPH---hemoprotein reductase] + H2O | cytosol | - | K22635 or K22636 | -
11-hydroxyferruginol,[reduced NADPH---hemoprotein reductase]:oxygen oxidoreductase (11-hydroxysugiol forming) | 11-Hydroxyferruginol + 2 [Reduced NADPH---hemoprotein reductase] + 2 Oxygen -> 11-Hydroxysugiol + 2 [Oxidized NADPH---hemoprotein reductase] + 3 H2O | cytosol | - | K22635 | -
11-hydroxyferruginol,[reduced NADPH---hemoprotein reductase]:oxygen oxidoreductase | 11-Hydroxyferruginol + 3 [Reduced NADPH---hemoprotein reductase] + 3 Oxygen -> Carnosic acid + 3 [Oxidized NADPH---hemoprotein reductase] + 4 H2O | cytosol | - | K22638 | -
11-hydroxyferruginol,[reduced NADPH---hemoprotein reductase]:oxygen oxidoreductase (11,20-dihydroxyferruginol forming) | 11-Hydroxyferruginol + [Reduced NADPH---hemoprotein reductase] + Oxygen -> 11,20-Dihydroxyferruginol + [Oxidized NADPH---hemoprotein reductase] + H2O | cytosol | - | K22637 | -
ferruginol,[reduced NADPH---hemoprotein reductase]:oxygen oxidoreductase | Ferruginol + 3 [Reduced NADPH---hemoprotein reductase] + 3 Oxygen -> Pisiferic acid + 3 [Oxidized NADPH---hemoprotein reductase] + 4 H2O | cytosol | - | K22638 | -
(+)-copalyl diphosphate-lyase (isopimara-7,15-diene-forming) | Copalyl diphosphate -> Isopimara-7,15-diene + Diphosphate | cytosol | - | K14042 | -
R09112 | Isopimara-7,15-diene -> Isopimaradienol | cytosol | - | - | -
R09113 | Isopimaradienol -> Isopimaradienal | cytosol | - | - | -
R09114 | Isopimaradienal -> Isopimaric acid | cytosol | - | - | -
(+)-copalyl-diphosphate diphosphate-lyase (pimaradiene-forming) | Copalyl diphosphate -> Pimaradiene + Diphosphate | cytosol | - | K20515 | -
(+)-copaly-diphosphate diphosphate-lyase (cyclizing, neoabietadiene-forming) | Copalyl diphosphate -> Neoabietadiene + Diphosphate | cytosol | - | K12927 or K19571 | -
rxn04226 | Neoabietadiene -> Neoabietinol | cytosol | - | - | -
rxn04229 | Neoabietinol -> Neoabietal | cytosol | - | - | -
rxn04232 | Neoabietal -> Neoabietic acid | cytosol | - | - | -
ent-8alpha-hydroxylabd-13-en-15-yl-diphosphate diphosphate-lyase (cyclizing, ent-13-epi-manoyl-oxide-forming) | ent-8alpha-Hydroxylabd-13-en-15-yl diphosphate -> ent-13-epi-Manoyl oxide + Diphosphate | cytosol | - | K22947 | -
geranylgeranyl-diphosphate hydratase (ent-8alpha-hydroxylabd-13-en-15-yl-diphosphate-forming); | ent-8alpha-Hydroxylabd-13-en-15-yl diphosphate -> Geranylgeranyl diphosphate + H2O | cytosol | - | K22946 | -
(13E)-8alpha-hydroxylabd-13-en-15-yl-diphosphate diphosphate-lyase (sclareol forming); | Copal-8-ol diphosphate + H2O -> Sclareol + Diphosphate | cytosol | - | K20519 | -
(13E)-8alpha-hydroxylabd-13-en-15-yl-diphosphate diphosphate-lyase (cis-abienol forming); | Copal-8-ol diphosphate -> cis-Abienol + Diphosphate | cytosol | - | K20517 or K20518 | -
L-phenylalanine 2,3-aminomutase [(R)-3-amino-3-phenylpropanoate forming] | L-Phenylalanine -> L-beta-Phenylalanine | cytosol | - | K20709 | -
(3R)-beta-phenylalanine:CoA ligase (AMP-forming) | ATP + L-beta-Phenylalanine + CoA -> AMP + Diphosphate + beta-Phenylalanoyl-CoA | cytosol | - | K28328 or K28367 | -